One subsystem of EMBL GEMs Peptoniphilus duerdenii ATCC BAA 1640, a genome-scale metabolic model of Peptoniphilus duerdenii ATCC BAA 1640: 7 reactions and 6 genes.
The model file names no subsystems; reactions are grouped by the subsystem or pathway that their identifiers have in BiGG, VMH, KEGG or MetaCyc, so a group may be only a fragment of its pathway.

1. Ribose-5-phosphate isomerase, EC 5.3.1.6
   Alpha-D-Ribose 5-phosphate <=> D-Ribulose 5-phosphate  (cytosol)
   Genes: WP_008901542.1

2. Ribulose 5-phosphate 3-epimerase, EC 5.1.3.1
   D-Ribulose 5-phosphate <=> D-Xylulose 5-phosphate  (cytosol)
   Genes: WP_008902678.1

3. Transketolase, EC 2.2.1.1
   Alpha-D-Ribose 5-phosphate + D-Xylulose 5-phosphate <=> Glyceraldehyde 3-phosphate + Sedoheptulose 7-phosphate  (cytosol)
   Genes: WP_008902345.1

4. Transaldolase, EC 2.2.1.2
   Glyceraldehyde 3-phosphate + Sedoheptulose 7-phosphate <=> D-Erythrose 4-phosphate + D-Fructose 6-phosphate  (cytosol)
   Genes: WP_008902270.1

5. Sedoheptulose 1,7-bisphosphate D-glyceraldehyde-3-phosphate-lyase, EC 4.1.2.13
   Sedoheptulose 1,7-bisphosphate <=> Dihydroxyacetone phosphate + D-Erythrose 4-phosphate  (cytosol)
   Genes: WP_008901540.1

6. Transketolase, EC 2.2.1.1
   D-Erythrose 4-phosphate + D-Xylulose 5-phosphate <=> D-Fructose 6-phosphate + Glyceraldehyde 3-phosphate  (cytosol)
   Genes: WP_008902345.1

7. Phosphofructokinase (s7p), EC 2.7.1.11
   ATP + Sedoheptulose 7-phosphate => ADP + H+ + Sedoheptulose 1,7-bisphosphate  (cytosol)
   Genes: WP_008901022.1

Genes: WP_008901540.1, WP_008901022.1, WP_008902678.1, WP_008901542.1, WP_008902270.1, WP_008902345.1

Subsystem: Pentose phosphate pathway